# Arginine biosynthesis - Rhodococcus sp. 11-3
KEGG pathway rhou00220
Organism: Rhodococcus sp. 11-3 (Prokaryotes > Bacteria > Actinomycetota > Rhodococcus)
Genes are placed on KEGG's reference pathway by orthology. The organism may not use every step.
Only part of this genome's gene assignments is listed here.
Class: Metabolism > Amino acid metabolism

Ornithine biosynthesis, glutamate => ornithine (module M00028, complete in this genome):
(1) L-Glutamate => N-Acetyl-L-glutamate. Acetyl-CoA + L-Glutamate <=> CoA + N-Acetyl-L-glutamate (R00259, EC 2.3.1.1). Catalysed by glutamate N-acetyltransferase / amino-acid N-acetyltransferase: argJ (KZJ41_15385).
(2) N-Acetyl-L-glutamate => N-Acetyl-L-glutamate 5-phosphate. ATP + N-Acetyl-L-glutamate <=> ADP + N-Acetyl-L-glutamate 5-phosphate (R02649, EC 2.7.2.8). Catalysed by acetylglutamate kinase: argB (KZJ41_15380).
(3) N-Acetyl-L-glutamate 5-phosphate => N-Acetyl-L-glutamate 5-semialdehyde. N-Acetyl-L-glutamate 5-semialdehyde + Orthophosphate + NADP+ <=> N-Acetyl-L-glutamate 5-phosphate + NADPH + H+ (R03443, EC 1.2.1.38). Catalysed by N-acetyl-gamma-glutamyl-phosphate reductase: argC (KZJ41_15390).
(4) N-Acetyl-L-glutamate 5-semialdehyde => N-Acetylornithine. Reaction R02283.
(5) N-Acetylornithine <=> L-Ornithine. N-Acetylornithine + L-Glutamate <=> L-Ornithine + N-Acetyl-L-glutamate (R02282, EC 2.3.1.35). Catalysed by glutamate N-acetyltransferase / amino-acid N-acetyltransferase: argJ.

Ornithine-ammonia cycle (module M00978, partly present):
(1) Ammonia => L-Glutamine. ATP + L-Glutamate + Ammonia <=> ADP + Orthophosphate + L-Glutamine (R00253, EC 6.3.1.2). Catalysed by glutamine synthetase: KZJ41_23345.
(2) L-Glutamine => Carbamoyl phosphate. 2 ATP + L-Glutamine + HCO3- + H2O <=> 2 ADP + Orthophosphate + L-Glutamate + Carbamoyl phosphate (R00575, EC 6.3.5.5). Catalysed by carbamoyl-phosphate synthase large subunit: carB (KZJ41_14145); carbamoyl-phosphate synthase small subunit: carA (KZJ41_14140).
(3) Carbamoyl phosphate => L-Citrulline. Carbamoyl phosphate + L-Ornithine <=> Orthophosphate + L-Citrulline (R01398, EC 2.1.3.3). Catalysed by ornithine carbamoyltransferase: argF (KZJ41_15370).
(4) L-Citrulline => N-(L-Arginino)succinate. Reaction R01954.
(5) N-(L-Arginino)succinate => L-Arginine. N-(L-Arginino)succinate <=> Fumarate + L-Arginine (R01086, EC 4.3.2.1). Catalysed by argininosuccinate lyase: argH (KZJ41_15355).
(6) L-Arginine => CO2 + Ammonia. Reaction R13308.

Further reactions:
L-Glutamate <=> Ammonia. L-Glutamate + NADP+ + H2O <=> 2-Oxoglutarate + Ammonia + NADPH + H+ (R00248, EC 1.4.1.4). Catalysed by glutamate dehydrogenase (NADP+): gdhA (KZJ41_11775).
L-Arginine <=> L-Citrulline. L-Arginine + H2O <=> L-Citrulline + Ammonia (R00552, EC 3.5.3.6). Catalysed by arginine deiminase: arcA (KZJ41_07605).
L-Glutamine => Ammonia. L-Glutamine + H2O <=> L-Glutamate + Ammonia (R00256, EC 3.5.1.2, 6.3.5.5). Catalysed by carbamoyl-phosphate synthase large subunit: carB; carbamoyl-phosphate synthase small subunit: carA; phosphoribosylformylglycinamidine synthase subunit PurQ / glutaminase: purQ (KZJ41_05660).
Urea-1-carboxylate => CO2. Urea-1-carboxylate + H2O <=> 2 CO2 + 2 Ammonia (R00005, EC 3.5.1.54). Catalysed by allophanate hydrolase: atzF (KZJ41_20940).

Modules complete in this genome:
Ornithine biosynthesis, glutamate => ornithine (M00028)
